PHAs Metabolism in an organism or community that the file does not name
Subsystem of P1_F1 (Mvgnu/glyclact), a genome-scale metabolic model of an organism or community that the file does not name. It holds 4 reactions.
The model file names no subsystems; reactions are grouped by the subsystem or pathway that their identifiers have in BiGG, VMH, KEGG or MetaCyc, so a group may be only a fragment of its pathway.

- (R)-3-Hydroxyoctanoyl-[acyl-carrier protein] + CoA ⇌ Acyl carrier protein + (R)-Hydroxyoctanoyl-CoA in the cytosol. 3 Hydroxyacyl ACPCoA Transacylase, no gene assigned. MetaNetX MNXR94875.
- 3-Oxooctanoyl-CoA + H+ + NADPH ⇌ (R)-Hydroxyoctanoyl-CoA + NADP+ in the cytosol. 3R  3 Hydroxyacyl CoANADP oxidoreductase (EC 1.1.1.36), no gene assigned. MetaNetX MNXR104024.
- 3 Hydroxy 4Z decenic acid + ATP + CoA → 3 Hydroxy 4Z decenoyl CoA + AMP + Diphosphate in the cytosol. R 3 Hydroxyacid Acyl CoA Synthetase  C101, no gene assigned.
- 3 Hydroxy 4Z decenoyl CoA ⇌ 2 trans 4 cis decadienoyl CoA + H2O in the cytosol. 3 hydroxyacyl Coa dehydratase   R  3 hydroxy  4Z  decenyl CoA, no gene assigned.